ROS detoxification in Bacillus cereus ATCC 4342
Subsystem of AGORA2 Bacillus cereus ATCC 4342, a genome-scale metabolic model of Bacillus cereus ATCC 4342, version 2.01. It holds 3 reactions and 20 genes.

- 2 proton + 2 superoxide => Hydrogen peroxide + O2 in the cytosol. Superoxide Dismutase (EC 1.15.1.1), encoded by (BF35_RS13945 or BF35_RS19640) or BF35_RS06320 or BF35_RS16405. KEGG R00275; MetaNetX MNXR104498.
- Hydrogen peroxide + Reduced thioredoxin => 2 Water + Oxidized thioredoxin in the cytosol. hydrogen peroxide reductase (thioredoxin) (EC 1.11.1.7), encoded by WP_000634879.1 or BF35_RS16030 or BF35_RS18445 or BF35_RS02510 or BF35_RS09755 or BF35_RS06745 or BF35_RS11480 or WP_033692816.1 or WP_000448609.1 or BF35_RS03135. MetaNetX MNXR84323.
- 2 Hydrogen peroxide => 2 Water + O2 in the cytosol. Hydrogen-Peroxide:Hydrogen-Peroxide Oxidoreductase Ec:1.11.1.6, encoded by (BF35_RS09265 or BF35_RS26095 or WP_000500344.1 or BF35_RS07900 or WP_033692776.1 or WP_001069154.1) or (BF35_RS09265 or BF35_RS26095 or WP_033692776.1 or WP_001069154.1 or WP_000500344.1 or BF35_RS07900). MetaNetX MNXR1045.

Genes: BF35_RS13945, BF35_RS19640, BF35_RS06320, BF35_RS16405, WP_000634879.1, BF35_RS16030, BF35_RS18445, BF35_RS02510, BF35_RS09755, BF35_RS06745, BF35_RS11480, WP_033692816.1, WP_000448609.1, BF35_RS03135, BF35_RS09265, BF35_RS26095, WP_000500344.1, BF35_RS07900, WP_033692776.1, WP_001069154.1